Alternate Carbon Metabolism in an organism or community that the file does not name
Subsystem of GCF_023008265.1 (pascalaldo/bigg_models_data), a genome-scale metabolic model of an organism or community that the file does not name. It holds 81 reactions and 112 genes.
The model file names no subsystems; reactions are grouped by the subsystem or pathway that their identifiers have in BiGG, VMH, KEGG or MetaCyc, so a group may be only a fragment of its pathway.

1. 1,3-propanediol dehydrogenase (13PPDH2)
   3-Hydroxypropanal + H+ + NADPH ⇌ 1,3-Propanediol + NADP+  (cytosol)
   Genes: CLOINNGCF_023008265_07000

2. Arbutin 6-phosphate glucohydrolase (AB6PGH), EC 3.2.1.86
   Arbutin 6-phosphate + H2O → D-Glucose 6-phosphate + Hydroquinone  (cytosol)
   Genes: CLOINNGCF_023008265_01675 or CLOINNGCF_023008265_10435 or CLOINNGCF_023008265_11740 or CLOINNGCF_023008265_18875 or CLOINNGCF_023008265_19620 or (CLOINNGCF_023008265_11740 and CLOINNGCF_023008265_18875)

3. Phosphoglucomutase (PGMT), EC 5.4.2.2, 5.4.2.5, 5.4.2.8
   D-Glucose 1-phosphate ⇌ D-Glucose 6-phosphate  (cytosol)
   Genes: CLOINNGCF_023008265_04355 or CLOINNGCF_023008265_17985 or CLOINNGCF_023008265_18910 or CLOINNGCF_023008265_21140

4. Acetyl-CoA:acetoacetyl-CoA transferase (ACACCT), EC 2.8.3.8, 2.8.3.9
   Acetoacetate + Acetyl-CoA → Acetoacetyl-CoA + Acetate  (cytosol)
   Genes: CLOINNGCF_023008265_17860

5. Adenosine hydrolase (ADNUC), EC 3.2.2.1, 3.2.2.7, 3.2.2.8
   Adenosine + H2O → Adenine + D-Ribose  (cytosol)
   Genes: CLOINNGCF_023008265_00750

6. Ribokinase (RBK), EC 2.7.1.15
   ATP + D-Ribose → ADP + H+ + Alpha-D-Ribose 5-phosphate  (cytosol)
   Genes: CLOINNGCF_023008265_00755 or CLOINNGCF_023008265_07180 or CLOINNGCF_023008265_21330

7. Phosphopentomutase (PPM), EC 5.4.2.2, 5.4.2.7
   Alpha-D-Ribose 1-phosphate ⇌ Alpha-D-Ribose 5-phosphate  (cytosol)
   Genes: CLOINNGCF_023008265_05430

8. Ribose 5-phosphate phosphatase (R5PP)
   H2O + Alpha-D-Ribose 5-phosphate → Phosphate + D-Ribose  (cytosol)
   Genes: CLOINNGCF_023008265_10635 or CLOINNGCF_023008265_13340 or CLOINNGCF_023008265_15510 or CLOINNGCF_023008265_21035 or CLOINNGCF_023008265_21140

9. Alcohol dehydrogenase (butanol) (ALCD4), EC 1.1.1.-
   Butanol + NAD+ ⇌ Butanal + H+ + NADH  (cytosol)

10. Allantoate amidohydrolase (ALLTAMH), EC 3.5.3.9
   Allantoate + 2 H2O + 2 H+ → CO2 + 2 Ammonium + (-)-Ureidoglycolate  (cytosol)
   Genes: CLOINNGCF_023008265_01050

11. N-acetylmannosamine 6-phosphate epimerase (AMANAPEr), EC 5.1.3.9
   N-Acetyl-D-mannosamine 6-phosphate ⇌ N-Acetyl-D-glucosamine 6-phosphate  (cytosol)
   Genes: CLOINNGCF_023008265_14575 or CLOINNGCF_023008265_15295

12. N-acetylglucosamine-6-phosphate deacetylase (AGDC), EC 3.5.1.25
   N-Acetyl-D-glucosamine 6-phosphate + H2O → Acetate + D-Glucosamine 6-phosphate  (cytosol)
   Genes: CLOINNGCF_023008265_04655 or CLOINNGCF_023008265_13375

13. Glucosamine-6-phosphate deaminase (G6PDA), EC 3.5.99.6
   D-Glucosamine 6-phosphate + H2O → D-Fructose 6-phosphate + Ammonium  (cytosol)
   Genes: CLOINNGCF_023008265_00800 or CLOINNGCF_023008265_13355 or CLOINNGCF_023008265_20045

14. D-fructose 6-phosphate phosphatase (F6PP)
   D-Fructose 6-phosphate + H2O → D-Fructose + Phosphate  (cytosol)
   Genes: CLOINNGCF_023008265_10635 or CLOINNGCF_023008265_13340 or CLOINNGCF_023008265_14800 or CLOINNGCF_023008265_15510 or CLOINNGCF_023008265_21035 or CLOINNGCF_023008265_21140

15. Hexokinase (D-fructose:ATP) (HEX7), EC 2.7.1.1, 2.7.1.4
   ATP + D-Fructose → ADP + D-Fructose 6-phosphate + H+  (cytosol)
   Genes: CLOINNGCF_023008265_03840

16. Mannitol-1-phosphate 5-dehydrogenase (M1PD), EC 1.1.1.17
   D-Mannitol 1-phosphate + NAD+ ⇌ D-Fructose 6-phosphate + H+ + NADH  (cytosol)
   Genes: CLOINNGCF_023008265_16595 or CLOINNGCF_023008265_16600 or CLOINNGCF_023008265_16720 or CLOINNGCF_023008265_18195

17. Mannose-6-phosphate isomerase (MAN6PI), EC 5.3.1.8
   D-Mannose 6-phosphate ⇌ D-Fructose 6-phosphate  (cytosol)
   Genes: CLOINNGCF_023008265_02530 or CLOINNGCF_023008265_02685 or CLOINNGCF_023008265_06715

18. Sorbitol-6-phosphate dehydrogenase (SBTPD), EC 1.1.1.140
   NAD+ + D-Sorbitol 6-phosphate ⇌ D-Fructose 6-phosphate + H+ + NADH  (cytosol)
   Genes: CLOINNGCF_023008265_18755

19. L-ascorbate 6-phosphate lactonase (ASCBPL), EC 3.1.1.-
   L-ascorbate-6-phosphate + H2O → 3-keto-L-gulonate-6-phosphate + H+  (cytosol)
   Genes: CLOINNGCF_023008265_00200

20. 3-keto-L-gulonate 6-phosphate decarboxylase (KG6PDC), EC 4.1.1.85
   3-keto-L-gulonate-6-phosphate + H+ → CO2 + L-Xylulose 5-phosphate  (cytosol)

21. L-xylulose 5-phosphate 3-epimerase (X5PL3E), EC 5.-.-.-, 5.1.3.22
   L-Xylulose 5-phosphate → L-Ribulose 5-phosphate  (cytosol)
   Genes: CLOINNGCF_023008265_00230

22. L-ribulose-phosphate 4-epimerase (RBP4E), EC 5.1.3.4
   L-Ribulose 5-phosphate ⇌ D-Xylulose 5-phosphate  (cytosol)
   Genes: CLOINNGCF_023008265_00225 or CLOINNGCF_023008265_14990 or CLOINNGCF_023008265_18840

23. 6-phospho-beta-glucosidase (BGLA1)
   6-Phospho-beta-D-glucosyl-(1,4)-D-glucose + H2O → D-Glucose 6-phosphate + D-Glucose  (cytosol)
   Genes: CLOINNGCF_023008265_10435 or CLOINNGCF_023008265_11740 or CLOINNGCF_023008265_18875 or CLOINNGCF_023008265_19620

24. Acetyl-CoA:butyrate-CoA transferase (BUTCT), EC 2.8.3.8
   Acetyl-CoA + Butyrate (n-C4:0) → Acetate + Butanoyl-CoA  (cytosol)

25. 3,5-cyclic-nucleotide phosphodiesterase (CDGUNPD)
   Cyclic diguanosine monophosphate + H2O → 5-Phosphoguanylyl(3->5)guanosine + H+  (cytosol)
   Genes: CLOINNGCF_023008265_02060 or CLOINNGCF_023008265_05225 or CLOINNGCF_023008265_05230 or CLOINNGCF_023008265_11170 or CLOINNGCF_023008265_11245 or CLOINNGCF_023008265_11400 or CLOINNGCF_023008265_13450 or CLOINNGCF_023008265_14945 or CLOINNGCF_023008265_15735

26. Cytidine hydrolase (CYTDH), EC 3.2.2.3, 3.2.2.8
   Cytidine + H2O → Cytosine + D-Ribose  (cytosol)
   Genes: CLOINNGCF_023008265_00750

27. Diacetylchitobiose-6-phosphate hydrolase (DC6PH)
   Diacetylchitobiose-6-phosphate + H2O → N-Acetyl-D-glucosamine 6-phosphate + N-Acetyl-D-glucosamine  (cytosol)
   Genes: CLOINNGCF_023008265_19820

28. Deoxyribokinase (DRBK), EC 2.7.1.15
   ATP + Deoxyribose → 2-Deoxy-D-ribose 5-phosphate + ADP + H+  (cytosol)
   Genes: CLOINNGCF_023008265_07180

29. Deoxyribose-phosphate aldolase (DRPA), EC 4.1.2.4
   2-Deoxy-D-ribose 5-phosphate → Acetaldehyde + Glyceraldehyde 3-phosphate  (cytosol)
   Genes: CLOINNGCF_023008265_02415 or CLOINNGCF_023008265_02575

30. Aldehyde dehydrogenase (acetaldehyde, NAD) (ALDD2x), EC 1.2.1.3, 1.2.1.5
   Acetaldehyde + H2O + NAD+ → Acetate + 2 H+ + NADH  (cytosol)
   Genes: CLOINNGCF_023008265_12145

31. Aldehyde dehydrogenase (acetaldehyde, NADP) (ALDD2y), EC 1.2.1.-, 1.2.1.4, 1.2.1.5
   Acetaldehyde + H2O + NADP+ → Acetate + 2 H+ + NADPH  (cytosol)
   Genes: CLOINNGCF_023008265_07000

32. Glyceraldehyde-3-phosphate phosphatase (GAPP)
   Glyceraldehyde 3-phosphate + H2O → D-Glyceraldehyde + Phosphate  (cytosol)
   Genes: CLOINNGCF_023008265_21140

33. Alcohol dehydrogenase (glycerol) (ALCD19), EC 1.1.1.21, 1.1.1.72
   D-Glyceraldehyde + H+ + NADH ⇌ Glycerol + NAD+  (cytosol)
   Genes: CLOINNGCF_023008265_20815

34. Glycerol dehydrogenase (GLYCDx), EC 1.1.1.6
   Glycerol + NAD+ → Dihydroxyacetone + H+ + NADH  (cytosol)
   Genes: CLOINNGCF_023008265_02220

35. Dihydroxyacetone phosphotransferase (DHAPT), EC 2.7.1.121
   Dihydroxyacetone + Phosphoenolpyruvate → Dihydroxyacetone phosphate + Pyruvate  (cytosol)
   Genes: CLOINNGCF_023008265_20345 or (CLOINNGCF_023008265_20350 and CLOINNGCF_023008265_20800) or (CLOINNGCF_023008265_00580 and CLOINNGCF_023008265_14445 and CLOINNGCF_023008265_20805)

36. Alkaline phosphatase (ALKP), EC 3.1.3.1, 3.1.3.2
   Dihydroxyacetone phosphate + H2O → Dihydroxyacetone + Phosphate  (cytosol)
   Genes: CLOINNGCF_023008265_21140

37. L-fuculose 1-phosphate aldolase (FCLPA), EC 4.1.2.17
   L-Fuculose 1-phosphate ⇌ Dihydroxyacetone phosphate + L-Lactaldehyde  (cytosol)
   Genes: CLOINNGCF_023008265_00490 or CLOINNGCF_023008265_04485 or CLOINNGCF_023008265_20790

38. Glycerol-3-phosphate dehydrogenase (NADP) (G3PD2), EC 1.1.1.94
   Glycerol 3-phosphate + NADP+ ⇌ Dihydroxyacetone phosphate + H+ + NADPH  (cytosol)
   Genes: CLOINNGCF_023008265_00595 or CLOINNGCF_023008265_08740

39. Tagatose-bisphosphate aldolase (TGBPA), EC 4.1.2.40
   D-Tagatose 1,6-biphosphate ⇌ Dihydroxyacetone phosphate + Glyceraldehyde 3-phosphate  (cytosol)
   Genes: CLOINNGCF_023008265_04475 or CLOINNGCF_023008265_18780 or (CLOINNGCF_023008265_06435 and CLOINNGCF_023008265_18780)

40. Lactaldehyde dehydrogenase (LCADi), EC 1.2.1.22
   H2O + L-Lactaldehyde + NAD+ → 2 H+ + L-Lactate + NADH  (cytosol)
   Genes: CLOINNGCF_023008265_12145

41. Glycerol kinase (GLYK), EC 2.7.1.30
   ATP + Glycerol → ADP + Glycerol 3-phosphate + H+  (cytosol)
   Genes: CLOINNGCF_023008265_10280

42. Glycerol-3-phosphatase (G3PT), EC 3.1.3.2, 3.1.3.21
   Glycerol 3-phosphate + H2O → Glycerol + Phosphate  (cytosol)
   Genes: CLOINNGCF_023008265_10635 or CLOINNGCF_023008265_21035

43. Phosphopentomutase 2 (deoxyribose) (PPM2), EC 5.4.2.7
   2-Deoxy-D-ribose 1-phosphate ⇌ 2-Deoxy-D-ribose 5-phosphate  (cytosol)
   Genes: CLOINNGCF_023008265_05430

44. D-fructose 1-phosphate phosphatase (F1PP)
   D-Fructose 1-phosphate + H2O → D-Fructose + Phosphate  (cytosol)
   Genes: CLOINNGCF_023008265_10635 or CLOINNGCF_023008265_13340 or CLOINNGCF_023008265_15510 or CLOINNGCF_023008265_21140

45. Beta-fructofuranosidase (FFSD), EC 3.2.1.26
   H2O + Sucrose 6-phosphate → D-Fructose + D-Glucose 6-phosphate  (cytosol)
   Genes: CLOINNGCF_023008265_03845

46. Fructose-1-phosphate kinase (FRUK), EC 2.7.1.56
   ATP + D-Fructose 1-phosphate → ADP + D-Fructose 1,6-bisphosphate + H+  (cytosol)
   Genes: CLOINNGCF_023008265_02695 or CLOINNGCF_023008265_03775

47. Aldose-1-epimerase (GALM2pp), EC 5.1.3.3
   Beta D-Galactose → D-Galactose  (periplasm)
   Genes: CLOINNGCF_023008265_02810

48. A-galactosidase (melibiose) (GALS3), EC 3.2.1.22
   H2O + Melibiose → D-Galactose + D-Glucose  (cytosol)
   Genes: CLOINNGCF_023008265_04670

49. Galactokinase (GALKr), EC 2.7.1.6
   ATP + D-Galactose ⇌ ADP + Alpha-D-Galactose 1-phosphate + H+  (cytosol)
   Genes: CLOINNGCF_023008265_02805

50. Galactitol-1-phosphate dehydrogenase (GLTPD), EC 1.1.1.251
   Galactitol 1-phosphate + NAD+ ⇌ H+ + NADH + D-Tagatose 6-phosphate  (cytosol)
   Genes: CLOINNGCF_023008265_18045 or CLOINNGCF_023008265_18810 or CLOINNGCF_023008265_19050

51. Phosphofructokinase (PFK_2), EC 2.7.1.11, 2.7.1.144, 2.7.1.56
   ATP + D-Tagatose 6-phosphate → ADP + H+ + D-Tagatose 1,6-biphosphate  (cytosol)
   Genes: CLOINNGCF_023008265_03775 or CLOINNGCF_023008265_10780

52. Phosphogluconate phosphatase (GNP)
   6-Phospho-D-gluconate + H2O → D-Gluconate + Phosphate  (cytosol)
   Genes: CLOINNGCF_023008265_21140

53. 5-keto-D-gluconate 5-reductase (5DKGR)
   D-Gluconate + NAD+ ⇌ 5-Dehydro-D-gluconate + H+ + NADH  (cytosol)
   Genes: CLOINNGCF_023008265_14775

54. Hydroxypyruvate reductase (NADH) (HPYRRx), EC 1.1.1.26, 1.1.1.29, 1.1.1.81
   H+ + Hydroxypyruvate + NADH → (R)-Glycerate + NAD+  (cytosol)
   Genes: CLOINNGCF_023008265_16645 or CLOINNGCF_023008265_16655

55. Ketoinositol reductase (INOSR)
   2-Inosose + H+ + NADPH → Myo-Inositol + NADP+  (cytosol)
   Genes: CLOINNGCF_023008265_14735 or CLOINNGCF_023008265_17350

56. 2-O-alpha-mannosyl-6-phosphate-D-glycerate hydrolase (MANPGH), EC 3.2.1.170
   H2O + 2(alpha-D-Mannosyl-6-phosphate)-D-glycerate → (R)-Glycerate + D-Mannose 6-phosphate  (cytosol)
   Genes: CLOINNGCF_023008265_17730

57. Mannose 6-phosphate phosphatase (MN6PP)
   H2O + D-Mannose 6-phosphate → D-Mannose + Phosphate  (cytosol)
   Genes: CLOINNGCF_023008265_10635 or CLOINNGCF_023008265_13340 or CLOINNGCF_023008265_14800 or CLOINNGCF_023008265_21035 or CLOINNGCF_023008265_21140

58. Hexokinase (D-mannose:ATP) (HEX4), EC 2.7.1.1, 2.7.1.7
   ATP + D-Mannose → ADP + H+ + D-Mannose 6-phosphate  (cytosol)
   Genes: CLOINNGCF_023008265_14715

59. Phosphomannomutase (PMANM), EC 5.4.2.8
   D-Mannose 1-phosphate ⇌ D-Mannose 6-phosphate  (cytosol)
   Genes: CLOINNGCF_023008265_00585

60. 2-Oxobutanoate formate lyase (OBTFL), EC 2.3.1.54
   2-Oxobutanoate + CoA → Formate + Propanoyl-CoA  (cytosol)
   Genes: CLOINNGCF_023008265_05370 or CLOINNGCF_023008265_07345 or (CLOINNGCF_023008265_05365 and CLOINNGCF_023008265_15290) or (CLOINNGCF_023008265_06460 and CLOINNGCF_023008265_06465) or (CLOINNGCF_023008265_15170 and CLOINNGCF_023008265_19555)

61. Phosphate acetyltransferase (PTA2), EC 2.3.1.222, 2.3.1.8
   Phosphate + Propanoyl-CoA → CoA + Propanoyl phosphate  (cytosol)
   Genes: CLOINNGCF_023008265_21345

62. Propionate kinase (PPAKr), EC 2.7.2.15
   ADP + Propanoyl phosphate ⇌ ATP + Propionate (n-C3:0)  (cytosol)
   Genes: CLOINNGCF_023008265_08060

63. Phosphoglycolate phosphatase (PGLYCP), EC 3.1.3.18
   2-Phosphoglycolate + H2O → Glycolate + Phosphate  (cytosol)
   Genes: CLOINNGCF_023008265_00720 or CLOINNGCF_023008265_14315 or CLOINNGCF_023008265_14725

64. Glycolate oxidase (GLYCTO4)
   2-Demethylmenaquinone 8 + Glycolate → 2-Demethylmenaquinol 8 + Glyoxylate  (cytosol)

65. Glycine transaminase (GLYTA), EC 2.6.1.4, 2.6.1.44
   L-Glutamate + Glyoxylate → 2-Oxoglutarate + Glycine  (cytosol)
   Genes: CLOINNGCF_023008265_12305

66. Sucrose hydrolyzing enzyme (SUCR), EC 2.4.1.10, 2.4.1.4, 2.4.1.9, 3.2.1.10, 3.2.1.20, 3.2.1.26, 3.2.1.48
   H2O + Sucrose → D-Fructose + D-Glucose  (cytosol)
   Genes: CLOINNGCF_023008265_03845

67. Trehalose-6-phosphate hydrolase (TRE6PH), EC 3.2.1.122, 3.2.1.93
   H2O + Alpha,alpha'-Trehalose 6-phosphate → D-Glucose 6-phosphate + D-Glucose  (cytosol)
   Genes: CLOINNGCF_023008265_19720

68. Alpha,alpha-trehalase (periplasm) (TREHpp), EC 3.2.1.28
   H2O + Trehalose → 2 D-Glucose  (periplasm)

69. UDPglucose 4-epimerase (UDPG4E), EC 5.1.3.2
   UDPglucose ⇌ UDPgalactose  (cytosol)
   Genes: CLOINNGCF_023008265_00410 or CLOINNGCF_023008265_06630 or CLOINNGCF_023008265_17190

70. Uridine hydrolase (URIH), EC 3.2.2.3
   H2O + Uridine → D-Ribose + Uracil  (cytosol)
   Genes: CLOINNGCF_023008265_00750

71. Xylose isomerase (XYLI1), EC 5.3.1.5
   D-Xylose ⇌ D-Xylulose  (cytosol)

72. Xylulokinase (XYLK), EC 2.7.1.17
   ATP + D-Xylulose → ADP + H+ + D-Xylulose 5-phosphate  (cytosol)
   Genes: CLOINNGCF_023008265_19040

73. Amylomaltase (maltotriose) (AMALT1), EC 2.4.1.25
   Maltose + Maltotriose → D-Glucose + Maltotetraose  (cytosol)
   Genes: CLOINNGCF_023008265_12965

74. Amylomaltase (maltotetraose) (AMALT2), EC 2.4.1.25
   Maltose + Maltotetraose → D-Glucose + Maltopentaose  (cytosol)
   Genes: CLOINNGCF_023008265_12965

75. Amylomaltase (maltopentaose) (AMALT3), EC 2.4.1.25
   Maltose + Maltopentaose → D-Glucose + Maltohexaose  (cytosol)
   Genes: CLOINNGCF_023008265_12965

76. Amylomaltase (maltohexaose) (AMALT4), EC 2.4.1.25
   Maltose + Maltohexaose → D-Glucose + Maltoheptaose  (cytosol)
   Genes: CLOINNGCF_023008265_12965

77. Maltodextrin phosphorylase (maltoheptaose) (MLTP3), EC 2.4.1.1
   Maltoheptaose + Phosphate ⇌ D-Glucose 1-phosphate + Maltohexaose  (cytosol)
   Genes: CLOINNGCF_023008265_12970

78. Maltodextrin phosphorylase (maltopentaose) (MLTP1), EC 2.4.1.1
   Maltopentaose + Phosphate ⇌ D-Glucose 1-phosphate + Maltotetraose  (cytosol)
   Genes: CLOINNGCF_023008265_12970

79. Maltodextrin phosphorylase (maltohexaose) (MLTP2), EC 2.4.1.1
   Maltohexaose + Phosphate ⇌ D-Glucose 1-phosphate + Maltopentaose  (cytosol)
   Genes: CLOINNGCF_023008265_12970

80. Maltodextrin glucosidase (maltotetraose) (MLTG2)
   H2O + Maltotetraose → D-Glucose + Maltotriose  (cytosol)

81. Maltodextrin glucosidase (maltotriose) (MLTG1), EC 3.2.1.20
   H2O + Maltotriose → D-Glucose + Maltose  (cytosol)